AGORA2 Enterococcus faecium UAA725: Cholesterol metabolism
Organism: Enterococcus faecium UAA725
4 reactions and 4 genes.

- Dimethylallyl diphosphate + Isopentenyl diphosphate => Geranyl diphosphate + Diphosphate in the cytosol. Dimethylallyltranstransferase (EC 2.5.1.1), encoded by unknown genes and SKK_RS12245 and unknown gene.
- Geranyl diphosphate + Isopentenyl diphosphate => Farnesyl diphosphate + Diphosphate in the cytosol. Geranyltranstransferase (EC 2.5.1.10), encoded by unknown gene and SKK_RS12245 and unknown genes.
- Farnesyl diphosphate + Isopentenyl diphosphate => 2-trans,6-trans,10-trans-geranylgeranyl diphosphate(3-) + Diphosphate in the cytosol. Farnesyltranstransferase (EC 2.5.1.29), encoded by SKK_RS13500 or SKK_RS13495.
- Farnesyl diphosphate + Isopentenyl diphosphate => Diphosphate + trans,trans,cis-Geranylgeranyl diphosphate in the cytosol. Farnesyltranstransferase (Trans, Trans, Cis-Geranylgeranyl Diphosphate-Generating) (EC 2.5.1.-), encoded by SKK_RS07490.

Genes: SKK_RS12245, SKK_RS13500, SKK_RS13495, SKK_RS07490